Phenylalanine, tyrosine and tryptophan biosynthesis in Lacticaseibacillus sharpeae JCM 1186 = DSM 20505
Subsystem of Lactobacillus sharpeae JCM 1186 = DSM 20505 (Tjmoutinho/Lactobacillus), a genome-scale metabolic model of Lacticaseibacillus sharpeae JCM 1186 = DSM 20505. It holds 4 reactions and 6 genes.
The model file names no subsystems; reactions are grouped by the subsystem or pathway that their identifiers have in BiGG, VMH, KEGG or MetaCyc, so a group may be only a fragment of its pathway.

1. N-(5-Phospho-D-ribosyl)anthranilate:pyrophosphate phosphoribosyl-transferase, EC 2.4.2.18
   Anthranilate + PRPP => PPi + H+ + N-5-phosphoribosyl-anthranilate  (cytosol)
   Genes: 1291052_._4_._peg_._2640

2. 1-(2-Carboxyphenylamino)-1-deoxy-D-ribulose-5-phosphate carboxy-lyase(cyclizing), EC 4.1.1.48
   H+ + 1-(2-carboxyphenylamino)-1-deoxyribulose 5-phosphate => H2O + CO2 + Indoleglycerol phosphate  (cytosol)
   Genes: 1291052_._4_._peg_._2639

3. (1S,2R)-1-C-(indol-3-yl)glycerol 3-phosphate D-glyceraldehyde-3-phosphate-lyase, EC 4.1.2.8, 4.2.1.20
   Indoleglycerol phosphate <=> Glyceraldehyde3-phosphate + indol  (cytosol)
   Genes: (1291052_._4_._peg_._2641 or 1291052_._4_._peg_._2642 or 1291052_._4_._peg_._2643) and 1291052_._4_._peg_._2638

4. L-serine hydro-lyase (adding indole; L-tryptophan-forming), EC 4.2.1.122, 4.2.1.20
   L-Serine + indol => H2O + L-Tryptophan  (cytosol)
   Genes: (1291052_._4_._peg_._2641 or 1291052_._4_._peg_._2642 or 1291052_._4_._peg_._2643) and 1291052_._4_._peg_._2638